N-glycan metabolism in Homo sapiens (part 1 of 2)
Subsystem of ecModel (SysBioChalmers/EnzymeConstrained_humanModels), a genome-scale metabolic model of Homo sapiens. It holds 188 reactions and 61 genes.

- 0.1 dolichyl-phosphate-D-mannose + 0.1 G00006 => 0.1 dolichyl-phosphate + H+ + 0.1 (Alpha-D-Mannosyl)5-Beta-D-Mannosyl-Diacetylchitobiosyldiphosphodolichol, Human Liver Homolog in the endoplasmic reticulum. Dolichol-Phosphate Phosphohydrolase, Human (Liver) (EC 3.1.3.51), no gene assigned.
- dolichyl-phosphate [endoplasmic reticulum] + H2O [endoplasmic reticulum] + 5.0875e-08 prot_Q5BKT4 [extracellular] => dolichol [endoplasmic reticulum] + Pi [endoplasmic reticulum]. (No1), encoded by ALG10.
- dolichyl-phosphate [endoplasmic reticulum] + UDP-glucose [endoplasmic reticulum] + 3.858e-06 prot_Q9Y673 [extracellular] => dolichyl-D-glucosyl-phosphate [endoplasmic reticulum] + UDP [endoplasmic reticulum]. (No1), encoded by ALG5.
- dolichyl-D-glucosyl-phosphate [endoplasmic reticulum] + G00007 [endoplasmic reticulum] + 5.0875e-08 prot_Q9Y672 [extracellular] => dolichyl-phosphate [endoplasmic reticulum] + G10598 [endoplasmic reticulum]. (No1), encoded by ALG6.
- dolichyl-D-glucosyl-phosphate [endoplasmic reticulum] + G10598 [endoplasmic reticulum] + 5.0875e-08 prot_Q9BVK2 [extracellular] => dolichyl-phosphate [endoplasmic reticulum] + G10599 [endoplasmic reticulum] + 10 H+ [endoplasmic reticulum]. (No1), encoded by ALG8.
- dolichyl-D-glucosyl-phosphate + G10599 => pmet_HMR_7281 in the endoplasmic reticulum. (arm), encoded by ALG10 or ALG10B.
- 5.0875e-08 prot_Q5BKT4 [extracellular] + pmet_HMR_7281 [endoplasmic reticulum] => (Glc)3 (GlcNAc)2 (Man)9 (PP-Dol)1 [endoplasmic reticulum] + dolichyl-phosphate [endoplasmic reticulum] + 10 H+ [endoplasmic reticulum]. (No1), encoded by ALG10.
- (Glc)3 (GlcNAc)2 (Man)9 (PP-Dol)1 + L-asparagine => pmet_HMR_7285 in the endoplasmic reticulum. (arm), encoded by (RPN2 and DAD1 and STT3A and RPN1 and DDOST) or (TUSC3 and RPN2 and DAD1 and STT3B and RPN1 and DDOST).
- pmet_HMR_7285 [endoplasmic reticulum] + 0.024172 prot_P04843 [extracellular] + 0.024172 prot_P04844 [extracellular] + 0.024172 prot_P39656 [extracellular] + 0.024172 prot_P46977 [extracellular] + 0.024172 prot_P61803 [extracellular] => (alpha-D-Glucosyl)3-(alpha-D-mannosyl)8-beta-D-mannosyl-diacetylchitobiosyl-L-asparagine (protein) [endoplasmic reticulum] + dolichyl-diphosphate [endoplasmic reticulum]. (No1), encoded by RPN2 and DAD1 and STT3A and RPN1 and DDOST.
- (alpha-D-Glucosyl)3-(alpha-D-mannosyl)8-beta-D-mannosyl-diacetylchitobiosyl-L-asparagine (protein) [endoplasmic reticulum] + H2O [endoplasmic reticulum] + 1.9157e-07 prot_Q13724 [extracellular] => (alpha-D-Glucosyl)2-(alpha-D-mannosyl)8-beta-D-mannosyl-diacetylchitobiosyl-L-asparagine (protein) [endoplasmic reticulum] + glucose [endoplasmic reticulum]. (No1), encoded by MOGS.
- (alpha-D-Glucosyl)2-(alpha-D-mannosyl)8-beta-D-mannosyl-diacetylchitobiosyl-L-asparagine (protein) [endoplasmic reticulum] + H2O [endoplasmic reticulum] + 5.0148e-05 prot_Q14697 [extracellular] => (alpha-D-Glucosyl)-(alpha-D-mannosyl)8-beta-D-mannosyl-diacetylchitobiosyl-L-asparagine (protein) [endoplasmic reticulum] + glucose [endoplasmic reticulum]. (No1), encoded by GANAB.
- (alpha-D-Glucosyl)-(alpha-D-mannosyl)8-beta-D-mannosyl-diacetylchitobiosyl-L-asparagine (protein) + H2O => glucosyl-(alpha-D-mannosyl)7-beta-D-mannosyl-diacetylchitobiosyl-L-asparagine, isoform C (protein) + mannose in the endoplasmic reticulum. HMR_7288, no gene assigned.
- glucosyl-(alpha-D-mannosyl)7-beta-D-mannosyl-diacetylchitobiosyl-L-asparagine, isoform C (protein) + H2O => pmet_HMR_7291 in the endoplasmic reticulum. (arm), encoded by MAN1A1 or MAN1B1 or MAN1A2.
- 7.5075e-05 prot_P33908 [extracellular] + pmet_HMR_7291 [endoplasmic reticulum] => glucosyl-(alpha-D-mannosyl)6-beta-D-mannosyl-diacetylchitobiosyl-L-asparagine (protein) [endoplasmic reticulum] + mannose [endoplasmic reticulum]. (No1), encoded by MAN1A1.
- 7.5075e-05 prot_Q9UKM7 [extracellular] + pmet_HMR_7291 [endoplasmic reticulum] => glucosyl-(alpha-D-mannosyl)6-beta-D-mannosyl-diacetylchitobiosyl-L-asparagine (protein) [endoplasmic reticulum] + mannose [endoplasmic reticulum]. (No2), encoded by MAN1B1.
- 7.5075e-05 prot_O60476 [extracellular] + pmet_HMR_7291 [endoplasmic reticulum] => glucosyl-(alpha-D-mannosyl)6-beta-D-mannosyl-diacetylchitobiosyl-L-asparagine (protein) [endoplasmic reticulum] + mannose [endoplasmic reticulum]. (No3), encoded by MAN1A2.
- (alpha-D-Glucosyl)-(alpha-D-mannosyl)8-beta-D-mannosyl-diacetylchitobiosyl-L-asparagine (protein) + H2O => (alpha-D-mannosyl)8-beta-D-mannosyl-diacetylchitobiosyl-L-asparagine (protein) + glucose in the endoplasmic reticulum. HMR_7290, no gene assigned.
- (alpha-D-mannosyl)8-beta-D-mannosyl-diacetylchitobiosyl-L-asparagine (protein) + H2O => pmet_HMR_7293 in the endoplasmic reticulum. (arm), encoded by MAN1A1 or MAN1B1 or MAN1A2.
- 7.5075e-05 prot_P33908 [extracellular] + pmet_HMR_7293 [endoplasmic reticulum] => (alpha-D-mannosyl)7-beta-D-mannosyl-diacetylchitobiosyl-L-asparagine, isoform B (protein) [endoplasmic reticulum] + mannose [endoplasmic reticulum]. (No1), encoded by MAN1A1.
- 7.5075e-05 prot_Q9UKM7 [extracellular] + pmet_HMR_7293 [endoplasmic reticulum] => (alpha-D-mannosyl)7-beta-D-mannosyl-diacetylchitobiosyl-L-asparagine, isoform B (protein) [endoplasmic reticulum] + mannose [endoplasmic reticulum]. (No2), encoded by MAN1B1.
- 7.5075e-05 prot_O60476 [extracellular] + pmet_HMR_7293 [endoplasmic reticulum] => (alpha-D-mannosyl)7-beta-D-mannosyl-diacetylchitobiosyl-L-asparagine, isoform B (protein) [endoplasmic reticulum] + mannose [endoplasmic reticulum]. (No3), encoded by MAN1A2.
- (alpha-D-Glucosyl)-(alpha-D-mannosyl)8-beta-D-mannosyl-diacetylchitobiosyl-L-asparagine (protein) + H2O => pmet_HMR_7289 in the endoplasmic reticulum. (arm), encoded by MAN1A1 or MAN1B1 or MAN1A2.
- pmet_HMR_7289 [endoplasmic reticulum] + 7.5075e-05 prot_P33908 [extracellular] => glucosyl-(alpha-D-mannosyl)7-beta-D-mannosyl-diacetylchitobiosyl-L-asparagine, isoform B (protein) [endoplasmic reticulum] + mannose [endoplasmic reticulum]. (No1), encoded by MAN1A1.
- pmet_HMR_7289 [endoplasmic reticulum] + 7.5075e-05 prot_Q9UKM7 [extracellular] => glucosyl-(alpha-D-mannosyl)7-beta-D-mannosyl-diacetylchitobiosyl-L-asparagine, isoform B (protein) [endoplasmic reticulum] + mannose [endoplasmic reticulum]. (No2), encoded by MAN1B1.
- pmet_HMR_7289 [endoplasmic reticulum] + 7.5075e-05 prot_O60476 [extracellular] => glucosyl-(alpha-D-mannosyl)7-beta-D-mannosyl-diacetylchitobiosyl-L-asparagine, isoform B (protein) [endoplasmic reticulum] + mannose [endoplasmic reticulum]. (No3), encoded by MAN1A2.
- dolichyl-diphosphate [endoplasmic reticulum] + H2O [endoplasmic reticulum] + 1.1574e-06 prot_Q86YN1 [extracellular] => dolichyl-phosphate [endoplasmic reticulum] + Pi [endoplasmic reticulum]. (No1), encoded by DOLPP1.
- pmet_HMR_7285 [endoplasmic reticulum] + 0.024172 prot_P04843 [extracellular] + 0.024172 prot_P04844 [extracellular] + 0.024172 prot_P39656 [extracellular] + 0.024172 prot_P61803 [extracellular] + 0.024172 prot_Q13454 [extracellular] + 0.024172 prot_Q8TCJ2 [extracellular] => (alpha-D-Glucosyl)3-(alpha-D-mannosyl)8-beta-D-mannosyl-diacetylchitobiosyl-L-asparagine (protein) [endoplasmic reticulum] + dolichyl-diphosphate [endoplasmic reticulum]. (No2), encoded by TUSC3 and RPN2 and DAD1 and STT3B and RPN1 and DDOST.
- pmet_HMR_7281 [endoplasmic reticulum] + 5.0875e-08 prot_Q5I7T1 [extracellular] => (Glc)3 (GlcNAc)2 (Man)9 (PP-Dol)1 [endoplasmic reticulum] + dolichyl-phosphate [endoplasmic reticulum] + 10 H+ [endoplasmic reticulum]. (No2), encoded by ALG10B.
- 0.1 dolichyl-D-glucosyl-phosphate [endoplasmic reticulum] + 0.1 G10599 [endoplasmic reticulum] + 5.0875e-08 prot_Q9BVK2 [extracellular] => 0.1 (Glc)3 (GlcNAc)2 (Man)9 (PP-Dol)1 [endoplasmic reticulum] + 0.1 dolichyl-phosphate [endoplasmic reticulum] + H+ [endoplasmic reticulum]. Dolichyl-Phosphate-Glucose-Glycolipid Alpha-Glucosyltransferase (Liver) (No1), encoded by ALG8.
- 0.1 dolichyl-D-glucosyl-phosphate [endoplasmic reticulum] + 0.1 G10598 [endoplasmic reticulum] + 5.0875e-08 prot_Q9Y672 [extracellular] => 0.1 dolichyl-phosphate [endoplasmic reticulum] + 0.1 G10599 [endoplasmic reticulum] + H+ [endoplasmic reticulum]. Dolichyl-Phosphate-Glucose-Glycolipid Alpha-Glucosyltransferase (Liver) (No1), encoded by ALG6.
- 0.1 dolichyl-phosphate-D-mannose [endoplasmic reticulum] + 0.1 (Alpha-D-Mannosyl)5-Beta-D-Mannosyl-Diacetylchitobiosyldiphosphodolichol, Human Liver Homolog [endoplasmic reticulum] + 95.7854 prot_O60762 [extracellular] + 95.7854 prot_O94777 [extracellular] + 95.7854 prot_Q9P2X0 [extracellular] => 0.1 dolichyl-phosphate [endoplasmic reticulum] + H+ [endoplasmic reticulum] + 0.1 (Alpha-D-Mannosyl)6-Beta-D-Mannosyl-Diacetylchitobiosyldiphosphodolichol, Human Liver Homolog [endoplasmic reticulum]. Dolichyl-Phosphate D-Mannosyltransferase (Liver) (No1), encoded by DPM1 and DPM2 and DPM3.
- 0.1 dolichyl-phosphate-D-mannose [endoplasmic reticulum] + 0.1 (Alpha-D-Mannosyl)6-Beta-D-Mannosyl-Diacetylchitobiosyldiphosphodolichol, Human Liver Homolog [endoplasmic reticulum] + 5.0875e-08 prot_Q92685 [extracellular] => 0.1 dolichyl-phosphate [endoplasmic reticulum] + H+ [endoplasmic reticulum] + 0.1 (Alpha-D-Mannosyl)7-Beta-D-Mannosyl-Diacetylchitobiosyldiphosphodolichol, Human Liver Homolog [endoplasmic reticulum]. Dolichyl-Phosphate-Mannose-Glycolipid Alpha-Mannosyltransferase (Liver) (No1), encoded by ALG3.
- CTP [cytosol] + dolichol [cytosol] + 0.0044803 prot_Q9UPQ8 [extracellular] => CDP [cytosol] + dolichyl-phosphate [cytosol]. (No1), encoded by DOLK.
- dolichyl-phosphate [cytosol] + UDP-N-acetylglucosamine [cytosol] + 0.00017921 prot_Q9H3H5 [extracellular] => N-acetyl-D-glucosaminyldiphosphodolichol [cytosol] + UMP [cytosol]. (No1), encoded by DPAGT1.
- N-acetyl-D-glucosaminyldiphosphodolichol + UDP-N-acetylglucosamine => pmet_HMR_7265 in the cytosol. (arm), encoded by ALG13 or ALG14.
- pmet_HMR_7265 [cytosol] + 8.25e-06 prot_Q9NP73 [extracellular] => N,N-chitobiosyldiphosphodolichol [cytosol] + UDP [cytosol]. (No1), encoded by ALG13.
- GDP-mannose [cytosol] + N,N-chitobiosyldiphosphodolichol [cytosol] + 95.7854 prot_Q9BT22 [extracellular] => beta-D-mannosyldiacetylchitobiosyldiphosphodolichol [cytosol] + GDP [cytosol]. (No1), encoded by ALG1.
- beta-D-mannosyldiacetylchitobiosyldiphosphodolichol [cytosol] + GDP-mannose [cytosol] + 95.7854 prot_Q9H553 [extracellular] => alpha-D-mannosyl-beta-D-mannosyl-diacetylchitobiosyldiphosphodolichol [cytosol] + GDP [cytosol]. (No1), encoded by ALG2.
- alpha-D-mannosyl-beta-D-mannosyl-diacetylchitobiosyldiphosphodolichol [cytosol] + GDP-mannose [cytosol] + 95.7854 prot_Q9H553 [extracellular] => G00005 [cytosol] + GDP [cytosol]. (No1), encoded by ALG2.
- G00005 [cytosol] + GDP-mannose [cytosol] + 95.7854 prot_Q2TAA5 [extracellular] => G10526 [cytosol] + GDP [cytosol]. (No1), encoded by ALG11.
- G10526 [cytosol] + GDP-mannose [cytosol] + 95.7854 prot_Q2TAA5 [extracellular] => G00006 [cytosol] + GDP [cytosol]. (No1), encoded by ALG11.
- 0.1 beta-D-mannosyldiacetylchitobiosyldiphosphodolichol [cytosol] + GDP-mannose [cytosol] + 95.7854 prot_Q9H553 [extracellular] => 0.1 alpha-D-mannosyl-beta-D-mannosyl-diacetylchitobiosyldiphosphodolichol [cytosol] + GDP [cytosol] + H+ [cytosol]. Glycolipid 1, 3-Alpha-D-Mannosyltransferase (Liver) (No1), encoded by ALG2.
- GDP-mannose [cytosol] + 0.1 N,N-chitobiosyldiphosphodolichol [cytosol] + 95.7854 prot_Q9BT22 [extracellular] => 0.1 beta-D-mannosyldiacetylchitobiosyldiphosphodolichol [cytosol] + GDP [cytosol] + H+ [cytosol]. GDPmannose:Chitobiosyldiphosphodolichol Beta-D-Mannosyltransferase (Liver) (No1), encoded by ALG1.
- pmet_HMR_7265 [cytosol] + 8.25e-06 prot_Q96F25 [extracellular] => N,N-chitobiosyldiphosphodolichol [cytosol] + UDP [cytosol]. (No2), encoded by ALG14.
- dolichyl-phosphate [cytosol] + GDP-mannose [cytosol] + 95.7854 prot_O60762 [extracellular] + 95.7854 prot_O94777 [extracellular] + 95.7854 prot_Q9P2X0 [extracellular] => dolichyl-phosphate-D-mannose [cytosol] + GDP [cytosol]. (No1), encoded by DPM1 and DPM2 and DPM3.
- dolichyl-phosphate [cytosol] + UDP-glucose [cytosol] + 3.858e-06 prot_Q9Y673 [extracellular] => UDP [cytosol] + dolichyl-D-glucosyl-phosphate [cytosol]. UDPglucose:Dolichyl-Phosphate Beta-D-Glucosyltransferase (Liver) (No1), encoded by ALG5.
- dolichyl-phosphate-D-mannose [endoplasmic reticulum] + G00006 [endoplasmic reticulum] + 5.0875e-08 prot_Q92685 [extracellular] => dolichyl-phosphate [endoplasmic reticulum] + G10595 [endoplasmic reticulum]. (No1), encoded by ALG3.
- dolichyl-phosphate-D-mannose [endoplasmic reticulum] + G10595 [endoplasmic reticulum] + 5.0875e-08 prot_Q9H6U8 [extracellular] => dolichyl-phosphate [endoplasmic reticulum] + G10596 [endoplasmic reticulum]. (No1), encoded by ALG9.
- dolichyl-phosphate-D-mannose [endoplasmic reticulum] + G10596 [endoplasmic reticulum] + 5.0875e-08 prot_Q9BV10 [extracellular] => dolichyl-phosphate [endoplasmic reticulum] + G10597 [endoplasmic reticulum]. (No1), encoded by ALG12.
- dolichyl-phosphate-D-mannose [endoplasmic reticulum] + G10597 [endoplasmic reticulum] + 5.0875e-08 prot_Q9H6U8 [extracellular] => dolichyl-phosphate [endoplasmic reticulum] + G00007 [endoplasmic reticulum]. (No1), encoded by ALG9.
- (alpha-D-mannosyl)8-beta-D-mannosyl-diacetylchitobiosyl-L-asparagine (protein) + H2O => pmet_HMR_7308 in the Golgi apparatus. (arm), encoded by MAN1A1 or MAN1B1 or MAN1A2.
- 7.5075e-05 prot_P33908 [extracellular] + pmet_HMR_7308 [Golgi apparatus] => (alpha-D-mannosyl)7-beta-D-mannosyl-diacetylchitobiosyl-L-asparagine, isoform A (protein) [Golgi apparatus] + mannose [Golgi apparatus]. (No1), encoded by MAN1A1.
- (alpha-D-mannosyl)7-beta-D-mannosyl-diacetylchitobiosyl-L-asparagine, isoform A (protein) + H2O => pmet_HMR_7310 in the Golgi apparatus. (arm), encoded by MAN1A1 or MAN1B1 or MAN1A2.
- 7.5075e-05 prot_P33908 [extracellular] + pmet_HMR_7310 [Golgi apparatus] => (alpha-D-mannosyl)6-beta-D-mannosyl-diacetylchitobiosyl-L-asparagine (protein) (A) [Golgi apparatus] + mannose [Golgi apparatus]. (No1), encoded by MAN1A1.
- (alpha-D-mannosyl)6-beta-D-mannosyl-diacetylchitobiosyl-L-asparagine (protein) (A) + H2O => pmet_HMR_7315 in the Golgi apparatus. (arm), encoded by MAN1A1 or MAN1B1 or MAN1A2.
- 7.5075e-05 prot_P33908 [extracellular] + pmet_HMR_7315 [Golgi apparatus] => (alpha-D-mannosyl)5-beta-D-mannosyl-diacetylchitobiosyl-L-asparagine (protein) (C) [Golgi apparatus] + mannose [Golgi apparatus]. (No1), encoded by MAN1A1.
- (alpha-D-mannosyl)5-beta-D-mannosyl-diacetylchitobiosyl-L-asparagine (protein) (C) + H2O => pmet_HMR_7320 in the Golgi apparatus. (arm), encoded by MAN1A1 or MAN1B1 or MAN1A2.
- 7.5075e-05 prot_P33908 [extracellular] + pmet_HMR_7320 [Golgi apparatus] => (alpha-D-mannosyl)4-beta-D-mannosyl-diacetylchitobiosyl-L-asparagine (protein) [Golgi apparatus] + mannose [Golgi apparatus]. (No1), encoded by MAN1A1.
- (alpha-D-mannosyl)4-beta-D-mannosyl-diacetylchitobiosyl-L-asparagine (protein) [Golgi apparatus] + UDP-N-acetylglucosamine [Golgi apparatus] + 0.00044516 prot_P26572 [extracellular] => H+ [Golgi apparatus] + nm4masn [Golgi apparatus] + UDP [Golgi apparatus]. (No1), encoded by MGAT1.
- 2 H2O + nm4masn => pmet_HMR_7324 in the Golgi apparatus. (arm), encoded by MAN2A1 or MAN2A2.
- pmet_HMR_7324 [Golgi apparatus] + 5.9481e-05 prot_Q16706 [extracellular] => 2 mannose [Golgi apparatus] + nm2masn [Golgi apparatus]. (No1), encoded by MAN2A1.
- nm2masn [Golgi apparatus] + UDP-N-acetylglucosamine [Golgi apparatus] + 1.4881e-05 prot_Q10469 [extracellular] => H+ [Golgi apparatus] + n2m2masn [Golgi apparatus] + UDP [Golgi apparatus]. (No1), encoded by MGAT2.
- n2m2masn [Golgi apparatus] + UDP-N-acetylglucosamine [Golgi apparatus] + 0.00016395 prot_Q9UQ53 [extracellular] => G00020 [Golgi apparatus] + UDP [Golgi apparatus]. (No1), encoded by MGAT4B.
- G00020 [Golgi apparatus] + UDP-N-acetylglucosamine [Golgi apparatus] + 1.3774e-06 prot_Q09328 [extracellular] => G00021 [Golgi apparatus] + UDP [Golgi apparatus]. (No1), encoded by MGAT5.
- GDP-L-fucose [Golgi apparatus] + n2m2masn [Golgi apparatus] + 0.00061728 prot_Q9BYC5 [extracellular] => fn2m2masn [Golgi apparatus] + GDP [Golgi apparatus] + H+ [Golgi apparatus]. (No1), encoded by FUT8.
- fn2m2masn + 2 UDP-galactose => pmet_HMR_7333 in the Golgi apparatus. (arm), encoded by B4GALT1 or B4GALT2 or B4GALT5 or B4GALT3.
- 1.0923e-07 prot_P15291 [extracellular] + pmet_HMR_7333 [Golgi apparatus] => 2 H+ [Golgi apparatus] + l2fn2m2masn [Golgi apparatus] + 2 UDP [Golgi apparatus]. (No1), encoded by B4GALT1.
- 1.0923e-07 prot_O60909 [extracellular] + pmet_HMR_7333 [Golgi apparatus] => 2 H+ [Golgi apparatus] + l2fn2m2masn [Golgi apparatus] + 2 UDP [Golgi apparatus]. (No2), encoded by B4GALT2.
- 1.0923e-07 prot_O43286 [extracellular] + pmet_HMR_7333 [Golgi apparatus] => 2 H+ [Golgi apparatus] + l2fn2m2masn [Golgi apparatus] + 2 UDP [Golgi apparatus]. (No3), encoded by B4GALT5.
- pmet_HMR_7333 [Golgi apparatus] + 1.0923e-07 prot_O60512 [extracellular] => 2 H+ [Golgi apparatus] + l2fn2m2masn [Golgi apparatus] + 2 UDP [Golgi apparatus]. (No4), encoded by B4GALT3.
- n2m2masn [Golgi apparatus] + UDP-N-acetylglucosamine [Golgi apparatus] + 0.00016395 prot_Q9UQ53 [extracellular] => H+ [Golgi apparatus] + n3m2masn [Golgi apparatus] + UDP [Golgi apparatus]. (No1), encoded by MGAT4B.
- n3m2masn [Golgi apparatus] + UDP-N-acetylglucosamine [Golgi apparatus] + 1.3774e-06 prot_Q09328 [extracellular] => H+ [Golgi apparatus] + n4m2masn [Golgi apparatus] + UDP [Golgi apparatus]. (No1), encoded by MGAT5.
- pmet_HMR_7324 [Golgi apparatus] + 5.9481e-05 prot_P49641 [extracellular] => 2 mannose [Golgi apparatus] + nm2masn [Golgi apparatus]. (No2), encoded by MAN2A2.
- 7.5075e-05 prot_Q9UKM7 [extracellular] + pmet_HMR_7320 [Golgi apparatus] => (alpha-D-mannosyl)4-beta-D-mannosyl-diacetylchitobiosyl-L-asparagine (protein) [Golgi apparatus] + mannose [Golgi apparatus]. (No2), encoded by MAN1B1.
- 7.5075e-05 prot_O60476 [extracellular] + pmet_HMR_7320 [Golgi apparatus] => (alpha-D-mannosyl)4-beta-D-mannosyl-diacetylchitobiosyl-L-asparagine (protein) [Golgi apparatus] + mannose [Golgi apparatus]. (No3), encoded by MAN1A2.
- 7.5075e-05 prot_Q9UKM7 [extracellular] + pmet_HMR_7315 [Golgi apparatus] => (alpha-D-mannosyl)5-beta-D-mannosyl-diacetylchitobiosyl-L-asparagine (protein) (C) [Golgi apparatus] + mannose [Golgi apparatus]. (No2), encoded by MAN1B1.
- 7.5075e-05 prot_O60476 [extracellular] + pmet_HMR_7315 [Golgi apparatus] => (alpha-D-mannosyl)5-beta-D-mannosyl-diacetylchitobiosyl-L-asparagine (protein) (C) [Golgi apparatus] + mannose [Golgi apparatus]. (No3), encoded by MAN1A2.
- 7.5075e-05 prot_Q9UKM7 [extracellular] + pmet_HMR_7310 [Golgi apparatus] => (alpha-D-mannosyl)6-beta-D-mannosyl-diacetylchitobiosyl-L-asparagine (protein) (A) [Golgi apparatus] + mannose [Golgi apparatus]. (No2), encoded by MAN1B1.
- 7.5075e-05 prot_O60476 [extracellular] + pmet_HMR_7310 [Golgi apparatus] => (alpha-D-mannosyl)6-beta-D-mannosyl-diacetylchitobiosyl-L-asparagine (protein) (A) [Golgi apparatus] + mannose [Golgi apparatus]. (No3), encoded by MAN1A2.
- (alpha-D-mannosyl)7-beta-D-mannosyl-diacetylchitobiosyl-L-asparagine, isoform A (protein) + H2O => pmet_HMR_7313 in the Golgi apparatus. (arm), encoded by MAN1A1 or MAN1B1 or MAN1A2.
- 7.5075e-05 prot_P33908 [extracellular] + pmet_HMR_7313 [Golgi apparatus] => (alpha-D-mannosyl)6-beta-D-mannosyl-diacetylchitobiosyl-L-asparagine (protein) (C) [Golgi apparatus] + mannose [Golgi apparatus]. (No1), encoded by MAN1A1.
- (alpha-D-mannosyl)6-beta-D-mannosyl-diacetylchitobiosyl-L-asparagine (protein) (C) + H2O => pmet_HMR_7319 in the Golgi apparatus. (arm), encoded by MAN1A1 or MAN1B1 or MAN1A2.
- 7.5075e-05 prot_P33908 [extracellular] + pmet_HMR_7319 [Golgi apparatus] => (alpha-D-mannosyl)5-beta-D-mannosyl-diacetylchitobiosyl-L-asparagine (protein) (C) [Golgi apparatus] + mannose [Golgi apparatus]. (No1), encoded by MAN1A1.
- 7.5075e-05 prot_Q9UKM7 [extracellular] + pmet_HMR_7319 [Golgi apparatus] => (alpha-D-mannosyl)5-beta-D-mannosyl-diacetylchitobiosyl-L-asparagine (protein) (C) [Golgi apparatus] + mannose [Golgi apparatus]. (No2), encoded by MAN1B1.
- 7.5075e-05 prot_O60476 [extracellular] + pmet_HMR_7319 [Golgi apparatus] => (alpha-D-mannosyl)5-beta-D-mannosyl-diacetylchitobiosyl-L-asparagine (protein) (C) [Golgi apparatus] + mannose [Golgi apparatus]. (No3), encoded by MAN1A2.
- 7.5075e-05 prot_Q9UKM7 [extracellular] + pmet_HMR_7313 [Golgi apparatus] => (alpha-D-mannosyl)6-beta-D-mannosyl-diacetylchitobiosyl-L-asparagine (protein) (C) [Golgi apparatus] + mannose [Golgi apparatus]. (No2), encoded by MAN1B1.
- 7.5075e-05 prot_O60476 [extracellular] + pmet_HMR_7313 [Golgi apparatus] => (alpha-D-mannosyl)6-beta-D-mannosyl-diacetylchitobiosyl-L-asparagine (protein) (C) [Golgi apparatus] + mannose [Golgi apparatus]. (No3), encoded by MAN1A2.
- 7.5075e-05 prot_Q9UKM7 [extracellular] + pmet_HMR_7308 [Golgi apparatus] => (alpha-D-mannosyl)7-beta-D-mannosyl-diacetylchitobiosyl-L-asparagine, isoform A (protein) [Golgi apparatus] + mannose [Golgi apparatus]. (No2), encoded by MAN1B1.
- 7.5075e-05 prot_O60476 [extracellular] + pmet_HMR_7308 [Golgi apparatus] => (alpha-D-mannosyl)7-beta-D-mannosyl-diacetylchitobiosyl-L-asparagine, isoform A (protein) [Golgi apparatus] + mannose [Golgi apparatus]. (No3), encoded by MAN1A2.
- (alpha-D-mannosyl)8-beta-D-mannosyl-diacetylchitobiosyl-L-asparagine (protein) + H2O => pmet_HMR_7309 in the Golgi apparatus. (arm), encoded by MAN1A1 or MAN1B1 or MAN1A2.
- 7.5075e-05 prot_P33908 [extracellular] + pmet_HMR_7309 [Golgi apparatus] => (alpha-D-mannosyl)7-beta-D-mannosyl-diacetylchitobiosyl-L-asparagine, isoform C (protein) [Golgi apparatus] + mannose [Golgi apparatus]. (No1), encoded by MAN1A1.
- (alpha-D-mannosyl)7-beta-D-mannosyl-diacetylchitobiosyl-L-asparagine, isoform C (protein) + H2O => pmet_HMR_7314 in the Golgi apparatus. (arm), encoded by MAN1A1 or MAN1B1 or MAN1A2.
- 7.5075e-05 prot_P33908 [extracellular] + pmet_HMR_7314 [Golgi apparatus] => (alpha-D-mannosyl)6-beta-D-mannosyl-diacetylchitobiosyl-L-asparagine (protein) (C) [Golgi apparatus] + mannose [Golgi apparatus]. (No1), encoded by MAN1A1.
- 7.5075e-05 prot_Q9UKM7 [extracellular] + pmet_HMR_7314 [Golgi apparatus] => (alpha-D-mannosyl)6-beta-D-mannosyl-diacetylchitobiosyl-L-asparagine (protein) (C) [Golgi apparatus] + mannose [Golgi apparatus]. (No2), encoded by MAN1B1.